Selenoamino acid metabolism in Bacillus cereus AND1407
Subsystem of AGORA2 Bacillus cereus AND1407, a genome-scale metabolic model of Bacillus cereus AND1407, version 2.01. It holds 4 reactions and 19 genes.

1. Cystathionine Gamma-Lyase, EC 4.4.1.1
   H2O + selenomethionine <=> 2-Oxobutanoate + Methaneselenol + Ammonium  (cytosol)
   Genes: 1053166.3.2769.peg

2. Se-Adenosylselenohomocysteine Hydrolase, EC 3.3.1.1
   H2O + Se-Adenosylselenohomocysteine => Adenosine + Selenohomocysteine  (cytosol)
   Genes: WP_000844889.1 or WP_001007245.1 or WP_000589748.1 or WP_014297874.1 or IC5_RS03660 or IC5_RS09415 or WP_000816774.1 or IC5_RS14605 or WP_000806351.1 or WP_000798731.1 or WP_001064625.1 or IC5_RS24115 or IC5_RS24350

3. Selanocystathionine Beta-Synthase, EC 4.2.1.22
   Selenohomocysteine + L-serine => H2O + Selenocystathionine  (cytosol)
   Genes: IC5_RS13635

4. selenocysteine synthase, EC 2.9.1.1
   Selenophosphate + L-Seryl-tRNA(Sec) => H+ + phosphate + L-Selenocysteinyl-tRNA(Sec)  (cytosol)
   Genes: WP_000975479.1 or WP_000976870.1 or IC5_RS21995 or IC5_RS18075